One subsystem of bin55.mdl (vicru93/Community-scale-metabolic-modelling-in-AD), a genome-scale metabolic model of an organism or community that the file does not name: 7 reactions and 8 genes.
The model file names no subsystems; reactions are grouped by the subsystem or pathway that their identifiers have in BiGG, VMH, KEGG or MetaCyc, so a group may be only a fragment of its pathway.

1. 1-Deoxy-D-xylulose kinase, EC 2.7.1.-
   ATP + 1-Deoxy-D-xylulose -> ADP + H+ + 1-deoxy-D-xylulose5-phosphate  (cytosol)
   Genes: bin55.fa_assembly.RAST.CDS.1465_mRNA and bin55.fa_assembly.RAST.CDS.1628_mRNA and bin55.fa_assembly.RAST.CDS.1628 and bin55.fa_assembly.RAST.CDS.1835 and bin55.fa_assembly.RAST.CDS.1835_mRNA and bin55.fa_assembly.RAST.CDS.1465

2. Cobalt-precorrin-2 C(20)-methyltransferase, EC 2.1.1.151
   S-Adenosyl-L-methionine + 2 H+ + Cobalt-precorrin 2 <-> S-Adenosyl-homocysteine + Cobalt-precorrin 3  (cytosol)
   Genes: bin55.fa_assembly.RAST.CDS.1587_mRNA and bin55.fa_assembly.RAST.CDS.1587

3. 2-octaprenyl-6-methoxyphenol hydroxylase (anaerobic)
   2-Octaprenyl-6-methoxyphenol + 3 H2O + 2 ATP + NAD -> 2-Octaprenyl-6-methoxy-1,4-benzoquinol + NADH + 2 ADP + 2 Phosphate + 3 H+  (cytosol)

4. protoporphyrinogen oxidase (anaerobic), EC 1.3.3.4
   ProtoporphyrinogenIX + 3 Fumarate -> Protoporphyrin + 3 Succinate  (cytosol)

5. S-adenosylmethione:2-demethylmenaquinone methyltransferase
   S-Adenosyl-L-methionine + 2-Demethylmenaquinone 8 -> S-Adenosyl-homocysteine + H+ + Menaquinone 8  (cytosol)

6. 2-Octaprenyl-3-methyl-6-methoxy-1,4-benzoquinol hydroxylase (anaerobic)
   2-Octaprenyl3-methyl-6-methoxy- 1,4-benzoquinol + 3 H2O + 2 ATP + NAD -> NADH + 2 ADP + 2 Phosphate + 3 H+ + 2-Octaprenyl-3-methyl-5-hydroxy-6-methoxy-1,4-benzoquinol  (cytosol)

7. 2-Octaprenylphenol hydroxylase (anaerobic)
   2-Octaprenylphenol + 3 H2O + 2 ATP + NAD -> 2-Octaprenyl-6-hydroxyphenol + NADH + 2 ADP + 2 Phosphate + 3 H+  (cytosol)

Subsystem: Cofactor and Prosthetic Group Biosynthesis